Porphyrin metabolism - Pseudomonas fluorescens UK4
KEGG pathway pfn00860
Organism: Pseudomonas fluorescens UK4 (Prokaryotes > Bacteria > other Gammaproteobacteria > Pseudomonas)
Genes are placed on KEGG's reference pathway by orthology. The organism may not use every step.
Class: Metabolism > Metabolism of cofactors and vitamins

Porphyrins are a group of chemical compounds with the backbone ring structure consisting of four linked pyrrole units. Metal complexes of porphyrins, as well as those of corrinoids with the one-carbon shorter ring structure, play important biological roles. They include iron-containing heme, magnesium-containing chlorophyll, nickel-containing coenzyme F430 and cobalt-containing cobamide (such as vitamin B12 coenzyme) as shown in this map.

Heme biosynthesis, plants and bacteria, glutamate => heme (module M00121, complete in this genome)
Step 1: L-Glutamate => L-Glutamyl-tRNA(Glu). tRNA(Glu) + L-Glutamate + ATP <=> L-Glutamyl-tRNA(Glu) + Diphosphate + AMP (R05578, EC 6.1.1.17). Catalysed by glutamyl-tRNA synthetase: HZ99_07650.
Step 2: L-Glutamyl-tRNA(Glu) => (S)-4-Amino-5-oxopentanoate. L-Glutamyl-tRNA(Glu) + NADPH + H+ <=> (S)-4-Amino-5-oxopentanoate + tRNA(Glu) + NADP+ (R04109, EC 1.2.1.70). Catalysed by glutamyl-tRNA reductase: HZ99_22805.
Step 3: (S)-4-Amino-5-oxopentanoate => 5-Aminolevulinate. 5-Aminolevulinate <=> (S)-4-Amino-5-oxopentanoate (R02272, EC 5.4.3.8). Catalysed by glutamate-1-semialdehyde 2,1-aminomutase: HZ99_13470.
Step 4: 5-Aminolevulinate => Porphobilinogen. 2 5-Aminolevulinate <=> Porphobilinogen + 2 H2O (R00036, EC 4.2.1.24). Catalysed by porphobilinogen synthase: HZ99_06515, HZ99_16585.
Step 5: Porphobilinogen => Hydroxymethylbilane. 4 Porphobilinogen + H2O <=> Hydroxymethylbilane + 4 Ammonia (R00084, EC 2.5.1.61). Catalysed by hydroxymethylbilane synthase: HZ99_16680.
Step 6: Hydroxymethylbilane => Uroporphyrinogen III. Hydroxymethylbilane <=> Uroporphyrinogen III + H2O (R03165, EC 4.2.1.75). Catalysed by uroporphyrinogen-III synthase: HZ99_16675.
Step 7: Uroporphyrinogen III => Coproporphyrinogen III. Uroporphyrinogen III <=> Coproporphyrinogen III + 4 CO2 (R03197, EC 4.1.1.37). Catalysed by uroporphyrinogen decarboxylase: hemE (HZ99_20210).
Step 8: Coproporphyrinogen III => Protoporphyrinogen IX. Coproporphyrinogen III + Oxygen <=> Protoporphyrinogen IX + 2 CO2 + 2 H2O (R03220, EC 1.3.3.3). Catalysed by coproporphyrinogen III oxidase: HZ99_17950. Alternatively: Coproporphyrinogen III + 2 S-Adenosyl-L-methionine <=> Protoporphyrinogen IX + 2 CO2 + 2 L-Methionine + 2 5'-Deoxyadenosine (R06895, EC 1.3.98.3). Catalysed by oxygen-independent coproporphyrinogen III oxidase: HZ99_00930, HZ99_00935, HZ99_08345.
Step 9: Protoporphyrinogen IX => Protoporphyrin. Protoporphyrinogen IX + 3 Acceptor <=> Protoporphyrin + 3 Reduced acceptor (R12605, EC 1.3.99.-). Catalysed by protoporphyrinogen IX oxidase: HZ99_14590.
Step 10: Protoporphyrin => Heme. Protoporphyrin + Fe2+ <=> Heme + 2 H+ (R00310, EC 4.98.1.1). Catalysed by protoporphyrin/coproporphyrin ferrochelatase: HZ99_22895.

Cobalamin biosynthesis, cobyrinate a,c-diamide => cobalamin (module M00122, complete in this genome)
Step 1: Cob(II)yrinate a,c diamide => Adenosyl cobyrinate a,c diamide. 2 ATP + 2 Cob(II)yrinate a,c diamide + [Reduced NADPH---hemoprotein reductase] <=> 2 Triphosphate + 2 Adenosyl cobyrinate a,c diamide + [Oxidized NADPH---hemoprotein reductase] (R12184, EC 2.5.1.17). Catalysed by cob(I)alamin adenosyltransferase: HZ99_10695; cob(I)alamin adenosyltransferase: HZ99_25605.
Step 2: Adenosyl cobyrinate a,c diamide => Adenosyl cobyrinate hexaamide. Adenosyl cobyrinate a,c diamide + 4 L-Glutamine + 4 ATP + 4 H2O <=> Adenosyl cobyrinate hexaamide + 4 L-Glutamate + 4 Orthophosphate + 4 ADP (R05225, EC 6.3.5.10). Catalysed by adenosylcobyric acid synthase: HZ99_25630.
Step 3: Adenosyl cobyrinate hexaamide => Adenosyl cobinamide. ATP + Adenosyl cobyrinate hexaamide + (R)-1-Aminopropan-2-ol <=> ADP + Orthophosphate + Adenosyl cobinamide (R07302, EC 6.3.1.10). Catalysed by cobalamin biosynthesis protein CobC: HZ99_25625; adenosylcobinamide-phosphate synthase: HZ99_25620.
Step 4: Adenosyl cobinamide => Adenosyl cobinamide phosphate. Adenosyl cobinamide + ATP <=> Adenosyl cobinamide phosphate + ADP (R05221, EC 2.7.1.156). Catalysed by adenosylcobinamide kinase / adenosylcobinamide-phosphate guanylyltransferase: HZ99_25635. Alternatively: Adenosyl cobinamide + GTP <=> Adenosyl cobinamide phosphate + GDP (R06558, EC 2.7.1.156). Catalysed by adenosylcobinamide kinase / adenosylcobinamide-phosphate guanylyltransferase: HZ99_25635.
* Alternative to steps 3-4: Adenosyl cobyrinate hexaamide => Adenosyl cobinamide phosphate. Adenosyl cobyrinate hexaamide + D-1-Aminopropan-2-ol O-phosphate + ATP <=> Adenosyl cobinamide phosphate + ADP + Orthophosphate (R06529, EC 6.3.1.10). Catalysed by cobalamin biosynthesis protein CobC: HZ99_25625; adenosylcobinamide-phosphate synthase: HZ99_25620.
Step 5: Adenosyl cobinamide phosphate => Adenosine-GDP-cobinamide. Adenosyl cobinamide phosphate + GTP <=> Adenosine-GDP-cobinamide + Diphosphate (R05222, EC 2.7.7.62). Catalysed by adenosylcobinamide kinase / adenosylcobinamide-phosphate guanylyltransferase: HZ99_25635.
Step 6: New starting compound: Dimethylbenzimidazole => N1-(5-Phospho-alpha-D-ribosyl)-5,6-dimethylbenzimidazole. Nicotinate D-ribonucleotide + Dimethylbenzimidazole <=> Nicotinate + N1-(5-Phospho-alpha-D-ribosyl)-5,6-dimethylbenzimidazole + H+ (R04148, EC 2.4.2.21). Catalysed by nicotinate-nucleotide--dimethylbenzimidazole phosphoribosyltransferase: HZ99_25640.
Step 7: N1-(5-Phospho-alpha-D-ribosyl)-5,6-dimethylbenzimidazole => alpha-Ribazole. N1-(5-Phospho-alpha-D-ribosyl)-5,6-dimethylbenzimidazole + H2O <=> alpha-Ribazole + Orthophosphate (R04594, EC 3.1.3.73). Catalysed by alpha-ribazole phosphatase: HZ99_25645.
Step 8: Adenosine-GDP-cobinamide + alpha-Ribazole => Cobamide coenzyme. Cobamide coenzyme + GMP <=> Adenosine-GDP-cobinamide + alpha-Ribazole (R05223, EC 2.7.8.26). Catalysed by adenosylcobinamide-GDP ribazoletransferase: HZ99_25650.

Siroheme biosynthesis, glutamyl-tRNA => siroheme (module M00846, complete in this genome)
Step 1: L-Glutamyl-tRNA(Glu) => (S)-4-Amino-5-oxopentanoate. Reaction R04109 (HZ99_22805), as in step 2 of module M00121.
Step 2: (S)-4-Amino-5-oxopentanoate => 5-Aminolevulinate. Reaction R02272 (HZ99_13470), as in step 3 of module M00121.
Step 3: 5-Aminolevulinate => Porphobilinogen. Reaction R00036 (HZ99_06515, HZ99_16585), as in step 4 of module M00121.
Step 4: Porphobilinogen => Hydroxymethylbilane. Reaction R00084 (HZ99_16680), as in step 5 of module M00121.
Step 5: Hydroxymethylbilane => Uroporphyrinogen III. Reaction R03165 (HZ99_16675), as in step 6 of module M00121.
Step 6: Uroporphyrinogen III => Precorrin 2. 2 S-Adenosyl-L-methionine + Uroporphyrinogen III <=> 2 S-Adenosyl-L-homocysteine + Precorrin 2 (R03194, EC 2.1.1.107). Catalysed by uroporphyrin-III C-methyltransferase / precorrin-2 dehydrogenase / sirohydrochlorin ferrochelatase: HZ99_05635; uroporphyrin-III C-methyltransferase: HZ99_08550; uroporphyrin-III C-methyltransferase: HZ99_16670.
Step 7: Precorrin 2 => Sirohydrochlorin. Precorrin 2 + NAD+ <=> Sirohydrochlorin + NADH + H+ (R03947, EC 1.3.1.76). Catalysed by uroporphyrin-III C-methyltransferase / precorrin-2 dehydrogenase / sirohydrochlorin ferrochelatase: HZ99_05635.
Step 8: Sirohydrochlorin => Siroheme. Siroheme + 2 H+ <=> Fe2+ + Sirohydrochlorin (R02864, EC 4.99.1.4). Catalysed by uroporphyrin-III C-methyltransferase / precorrin-2 dehydrogenase / sirohydrochlorin ferrochelatase: HZ99_05635.

Cobalamin biosynthesis, aerobic, uroporphyrinogen III => precorrin 2 => cobyrinate a,c-diamide (module M00925, partly present)
Step 1: Uroporphyrinogen III => Precorrin 2. Reaction R03194 (HZ99_05635, HZ99_08550, HZ99_16670), as in step 6 of module M00846.
Step 2: Precorrin 2 => Precorrin 3A. S-Adenosyl-L-methionine + Precorrin 2 <=> S-Adenosyl-L-homocysteine + Precorrin 3A + H+ (R03948, EC 2.1.1.130). Catalysed by precorrin-2/cobalt-factor-2 C20-methyltransferase: HZ99_21060.
Step 3: Precorrin 3A => Precorrin 3B. Precorrin 3A + Oxygen + NADH + H+ <=> Precorrin 3B + NAD+ + H2O (R05217, EC 1.14.13.83). Catalysed by precorrin-3B synthase: HZ99_21050.
Step 4: Precorrin 3B => Precorrin 4. S-Adenosyl-L-methionine + Precorrin 3B <=> S-Adenosyl-L-homocysteine + Precorrin 4 (R05180, EC 2.1.1.131). Catalysed by cobalt-precorrin 5A hydrolase / cobalt-factor III methyltransferase / precorrin-3B C17-methyltransferase: HZ99_21065.
Step 5: Precorrin 4 => Precorrin 5. S-Adenosyl-L-methionine + Precorrin 4 <=> S-Adenosyl-L-homocysteine + Precorrin 5 (R05181, EC 2.1.1.133). Catalysed by precorrin-4/cobalt-precorrin-4 C11-methyltransferase: HZ99_04270.
Step 6: Precorrin 5 => Precorrin 6X. Precorrin 6X + Acetate + S-Adenosyl-L-homocysteine <=> Precorrin 5 + S-Adenosyl-L-methionine + H2O (R05219, EC 2.1.1.152). Catalysed by precorrin-6A synthase: HZ99_00350.
Step 7: Precorrin 6X => Precorrin 6Y. Precorrin 6Y + NADP+ <=> Precorrin 6X + NADPH + H+ (R05150, EC 1.3.1.54). Catalysed by precorrin-6A/cobalt-precorrin-6A reductase: HZ99_21040.
Step 8: Precorrin 6Y => Precorrin 8X. 2 S-Adenosyl-L-methionine + Precorrin 6Y <=> 2 S-Adenosyl-L-homocysteine + Precorrin 8X + CO2 (R05149, EC 2.1.1.132). Catalysed by precorrin-6B C5,15-methyltransferase / cobalt-precorrin-6B C5,C15-methyltransferase: HZ99_21045.
Step 9: Precorrin 8X <=> Hydrogenobyrinate (R05177, EC 5.4.99.61). Catalysed by precorrin-8X/cobalt-precorrin-8 methylmutase: HZ99_21055.
Step 10: Hydrogenobyrinate => Hydrogenobyrinate a,c diamide. Hydrogenobyrinate + 2 L-Glutamine + 2 ATP + 2 H2O <=> Hydrogenobyrinate a,c diamide + 2 Orthophosphate + 2 L-Glutamate + 2 ADP (R05224, EC 6.3.5.9). Catalysed by cobyrinic acid a,c-diamide synthase: HZ99_25610.
Step 11: Hydrogenobyrinate a,c diamide => Cob(II)yrinate a,c diamide. Hydrogenobyrinate a,c diamide + Cobalt ion + ATP + H2O <=> Cob(II)yrinate a,c diamide + Orthophosphate + ADP + H+ (R05227, EC 6.6.1.2). Catalysed by cobaltochelatase CobN: HZ99_04245.

Cobalamin biosynthesis, anaerobic, uroporphyrinogen III => sirohydrochlorin => cobyrinate a,c-diamide (module M00924, partly present)
Step 1: Uroporphyrinogen III => Precorrin 2. Reaction R03194 (HZ99_05635, HZ99_08550, HZ99_16670), as in step 6 of module M00846.
Step 2: Precorrin 2 => Sirohydrochlorin. Reaction R03947 (HZ99_05635), as in step 7 of module M00846.
Step 3: Sirohydrochlorin => Cobalt-sirohydrochlorin. Reaction R05807. No gene is listed for this step.
Step 4: Cobalt-sirohydrochlorin => Cobalt-factor III. Cobalt-sirohydrochlorin + S-Adenosyl-L-methionine <=> Cobalt-factor III + S-Adenosyl-L-homocysteine (R05808, EC 2.1.1.151). Catalysed by precorrin-2/cobalt-factor-2 C20-methyltransferase: HZ99_21060.
Step 5: Cobalt-factor III => Cobalt-precorrin 4. S-Adenosyl-L-methionine + Cobalt-factor III + Reduced acceptor <=> S-Adenosyl-L-homocysteine + Cobalt-precorrin 4 + Acceptor (R11580, EC 2.1.1.272). Catalysed by cobalt-precorrin 5A hydrolase / cobalt-factor III methyltransferase / precorrin-3B C17-methyltransferase: HZ99_21065.
Step 6: Cobalt-precorrin 4 => Cobalt-precorrin 5A. Cobalt-precorrin 4 + S-Adenosyl-L-methionine <=> Cobalt-precorrin 5A + S-Adenosyl-L-homocysteine (R05810, EC 2.1.1.271). Catalysed by precorrin-4/cobalt-precorrin-4 C11-methyltransferase: HZ99_04270.
Step 7: Cobalt-precorrin 5A => Cobalt-precorrin 5B. Cobalt-precorrin 5A + H2O <=> Cobalt-precorrin 5B + Acetaldehyde (R07772, EC 3.7.1.12). Catalysed by cobalt-precorrin 5A hydrolase: HZ99_04265; cobalt-precorrin 5A hydrolase / cobalt-factor III methyltransferase / precorrin-3B C17-methyltransferase: HZ99_21065.
Step 8: Cobalt-precorrin 5B => Cobalt-precorrin 6. Reaction R07773. No gene is listed for this step.
Step 9: Cobalt-precorrin 6 => Cobalt-dihydro-precorrin 6. Cobalt-precorrin 6 + NADH + H+ <=> Cobalt-dihydro-precorrin 6 + NAD+ (R05812, EC 1.3.1.106). Catalysed by precorrin-6A/cobalt-precorrin-6A reductase: HZ99_21040.
Step 10: Cobalt-dihydro-precorrin 6 => Cobalt-precorrin 7. Cobalt-dihydro-precorrin 6 + S-Adenosyl-L-methionine <=> Cobalt-precorrin 7 + S-Adenosyl-L-homocysteine + CO2 (R07774, EC 2.1.1.196). Catalysed by precorrin-6B C5,15-methyltransferase / cobalt-precorrin-6B C5,C15-methyltransferase: HZ99_21045.
Step 11: Cobalt-precorrin 7 => Cobalt-precorrin 8. Cobalt-precorrin 7 + S-Adenosyl-L-methionine <=> Cobalt-precorrin 8 + S-Adenosyl-L-homocysteine (R07775, EC 2.1.1.289). Catalysed by precorrin-6B C5,15-methyltransferase / cobalt-precorrin-6B C5,C15-methyltransferase: HZ99_21045.
Step 12: Cobalt-precorrin 8 <=> Cobyrinate (R05814, EC 5.4.99.60). Catalysed by precorrin-8X/cobalt-precorrin-8 methylmutase: HZ99_21055.
Step 13: Cobyrinate => Cob(II)yrinate a,c diamide. Cobyrinate + 2 L-Glutamine + 2 ATP + 2 H2O <=> Cob(II)yrinate a,c diamide + 2 L-Glutamate + 2 ADP + 2 Orthophosphate (R05815, EC 6.3.5.11). Catalysed by cobyrinic acid a,c-diamide synthase: HZ99_25610.

Further reactions
* Coproporphyrin III => Fe-coproporphyrin III. Fe-coproporphyrin III + 2 H+ <=> Coproporphyrin III + Fe2+ (R11329, EC 4.99.1.9). Catalysed by protoporphyrin/coproporphyrin ferrochelatase: HZ99_22895.
* Cob(I)yrinate a,c diamide => Adenosyl cobyrinate a,c diamide. Cob(I)yrinate a,c diamide + ATP <=> Adenosyl cobyrinate a,c diamide + Triphosphate (R05220, EC 2.5.1.17). Catalysed by cob(I)alamin adenosyltransferase: HZ99_10695; cob(I)alamin adenosyltransferase: HZ99_25605.
* Uroporphyrinogen I => Coproporphyrinogen I. Uroporphyrinogen I <=> Coproporphyrinogen I + 4 CO2 (R04972, EC 4.1.1.37). Catalysed by uroporphyrinogen decarboxylase: hemE.
* Protoporphyrin => Magnesium protoporphyrin. ATP + Protoporphyrin + Magnesium cation + H2O <=> ADP + Orthophosphate + Magnesium protoporphyrin + 2 H+ (R03877, EC 6.6.1.1). Catalysed by magnesium chelatase subunit I: HZ99_04240.
* Fe2+ => Fe3+. Oxygen + 4 Fe2+ + 4 H+ <=> 4 Fe3+ + 2 H2O (R00078, EC 1.16.3.1). Catalysed by bacterioferritin: HZ99_11355, HZ99_14300, HZ99_20890.
* Heme => Heme O. Heme + H2O + trans,trans-Farnesyl diphosphate <=> Heme O + Diphosphate (R07411, EC 2.5.1.141). Catalysed by heme o synthase: HZ99_18160, HZ99_23235.
* Heme O => Heme A. Heme O + H2O + 2 Acceptor <=> Heme A + 2 Reduced acceptor (R07412, EC 1.17.99.9). Catalysed by heme a synthase: HZ99_18155.
* Heme => Biliverdin-IX-delta + Fe2+. Heme + 3 Reduced acceptor + 3 Oxygen <=> Biliverdin-IX-delta + CO + Fe2+ + 3 Acceptor + 3 H2O (R11816, EC 1.14.99.58). Catalysed by heme oxygenase (biliverdin-IX-beta and delta-forming): HZ99_10895; heme oxygenase (biliverdin-IX-beta and delta-forming): HZ99_11025.
* Heme => Biliverdin-IX-beta + Fe2+. Heme + 3 Reduced acceptor + 3 Oxygen <=> Biliverdin-IX-beta + CO + Fe2+ + 3 Acceptor + 3 H2O (R11817, EC 1.14.99.58). Catalysed by heme oxygenase (biliverdin-IX-beta and delta-forming): HZ99_10895; heme oxygenase (biliverdin-IX-beta and delta-forming): HZ99_11025.
* Cob(I)alamin => Cobamide coenzyme. ATP + Cob(I)alamin <=> Triphosphate + Cobamide coenzyme (R01492, EC 2.5.1.17). Catalysed by cob(I)alamin adenosyltransferase: HZ99_10695; cob(I)alamin adenosyltransferase: HZ99_25605.
* Cobinamide => Adenosyl cobinamide. ATP + Cobinamide <=> Triphosphate + Adenosyl cobinamide (R07268, EC 2.5.1.17). Catalysed by cob(I)alamin adenosyltransferase: HZ99_10695; cob(I)alamin adenosyltransferase: HZ99_25605.

Compounds on the reference map, across all species
L-Glutamate; Heme; Glycine; L-Threonine; Cobamide coenzyme; 5-Aminolevulinate; Bilirubin; Biliverdin; Cytochrome c; Cob(II)alamin; Siroheme; Cob(I)alamin; Porphobilinogen; Aquacob(III)alamin; Hydroxymethylbilane; Uroporphyrinogen III; Protoporphyrinogen IX; Hemoglobin; Chlorophyllide; Protoporphyrin; Precorrin 2; Uroporphyrin III; 4,5-Dioxopentanoate; Cyanocobalamin; Protochlorophyllide; L-Glutamyl-tRNA(Glu); Transferrin[Fe(II)]2; Dimethylbenzimidazole; Transferrin[Fe(III)]2; (R)-1-Aminopropan-2-ol; Coproporphyrinogen III; Aminoimidazole ribotide; Magnesium protoporphyrin; (S)-4-Amino-5-oxopentanoate; D-1-Aminopropan-2-ol O-phosphate; Magnesium protoporphyrin monomethyl ester; N1-(5-Phospho-alpha-D-ribosyl)-5,6-dimethylbenzimidazole; Chlorophyll a; Chlorophyll b; Uroporphyrinogen I; Uroporphyrin I; Coproporphyrinogen I; Coproporphyrin I; Coproporphyrin III; Precorrin 3A; Cobyrinate; Cobinamide; alpha-Ribazole; Coenzyme F430; Sirohydrochlorin; Apoferritin; Apotransferrin; Oxyhemoglobin; Myoglobin; Cytochrome a; Catalase; Peroxidase; (3Z)-Phycocyanobilin; Bilirubin beta-diglucuronide; L-Urobilinogen; I-Urobilinogen; D-Urobilinogen; L-Urobilin; Urobilin; D-Urobilin; Pheophytin a; Bacteriopheophytin; (3Z)-Phycoerythrobilin; (3Z)-Phytochromobilin; Precorrin 6Y; Precorrin 6X; Hydrogenobyrinate; Precorrin 3B; Precorrin 4; Precorrin 8X; Precorrin 5; Hydrogenobyrinate a,c diamide; Cob(II)yrinate a,c diamide; Cob(I)yrinate a,c diamide; Adenosyl cobyrinate a,c diamide; Adenosyl cobyrinate hexaamide; Adenosyl cobinamide; Adenosyl cobinamide phosphate; Adenosine-GDP-cobinamide; Bacteriochlorophyll a; Bacteriochlorophyll b; Cobalt-sirohydrochlorin; Cobalt-precorrin 4; Cobalt-precorrin 6; Cobalt-dihydro-precorrin 6; Cobalt-precorrin 8; 15,16-Dihydrobiliverdin; 13(1)-Hydroxy-magnesium-protoporphyrin IX 13-monomethyl ester; 13(1)-Oxo-magnesium-protoporphyrin IX 13-monomethyl ester; Divinylprotochlorophyllide; Divinyl chlorophyllide a; Divinylchlorophyll a; Zn-Bacteriochlorophyll a; L-Threonine O-3-phosphate; Fe2+; Fe3+; Heme A; Heme O; Cobalt-precorrin 5A; Cobalt-precorrin 5B; Cobalt-precorrin 7; 7(1)-Hydroxychlorophyllide a; Chlorophyllide b; Cobalt-factor III; Pheophorbide a; Red chlorophyll catabolite; Pyropheophorbide a; Primary fluorescent chlorophyll catabolite; 7(1)-Hydroxychlorophyll a; 3-Vinylbacteriochlorophyllide a; 3-Hydroxyethylbacteriochlorophyllide a; 3-Hydroxyethylchlorophyllide a; Bacteriochlorophyllide a; Bacteriochlorophyllide b; 8-Ethyl-12-methyl-3-vinylbacteriochlorophyllide d; Bacteriochlorophyllide d; Bacteriochlorophyllide c; Bacteriochlorophyll d; Bacteriochlorophyll c; Ferritin; 5-Oxo-delta-bilirubin; Geranylgeranyl bacteriochlorophyllide a; Fe-coproporphyrin III; 8,12-Diethyl-3-vinylbacteriochlorophyllide d; 12-Ethyl-8-propyl-3-vinylbacteriochlorophyllide d; 12-Ethyl-8-isobutyl-3-vinylbacteriochlorophyllide d; 8-Ethyl-12-methylbacteriochlorophyllide d; 8,12-Diethylbacteriochlorophyllide d; 12-Ethyl-8-propylbacteriochlorophyllide d; 12-Ethyl-8-isobutylbacteriochlorophyllide d; Geranylgeranyl bacteriochlorophyllide b; Nickel-sirohydrochlorin; Nickel-sirohydrochlorin a,c-diamide; 15,17(3)-Seco-F430-17(3)-acid; Bacteriochlorophyllide e; Biliverdin-IX-delta; Biliverdin-IX-beta; 5-Hydroxybenzimidazole; 12,18-Didecarboxysiroheme; Dihydro-heme d1; Heme d1; 5-Methoxybenzimidazole; 5-Methoxy-6-methylbenzimidazole

Modules complete in this genome
* Heme biosynthesis, plants and bacteria, glutamate => heme (M00121)
* Cobalamin biosynthesis, cobyrinate a,c-diamide => cobalamin (M00122)
* Siroheme biosynthesis, glutamyl-tRNA => siroheme (M00846)

Related pathways
* Purine metabolism; Alanine, aspartate and glutamate metabolism; Glycine, serine and threonine metabolism; Riboflavin metabolism
